Selenocompound metabolism in Amycolatopsis benzoatilytica AK 16/65
Subsystem of 1089544.3 (emmamglass/ProbioticsAndWomensHealth), a genome-scale metabolic model of Amycolatopsis benzoatilytica AK 16/65. It holds 8 reactions and 41 genes.
The model file names no subsystems; reactions are grouped by the subsystem or pathway that their identifiers have in BiGG, VMH, KEGG or MetaCyc, so a group may be only a fragment of its pathway.
Gene identifiers with a prefix, such as kal:KALB_5335, appear to be sequence matches in KEGG and can belong to other species.

1. Hydrogen selenide:NADP+ oxidoreductase, EC 1.8.1.-, 1.8.1.9
   Selenite + 3 NADPH + 4 H+ <=> Selenide + 3 H2O + 3 NADP  (cytosol)
   Genes: kal:KALB_5335 or mabb:MASS_3121 or rin:ACS15_2262 or amyc:CU254_05930 or xyk:GT347_24845 or mshg:MSG_02142 or mcx:BN42_21394 or mjl:Mjls_5689 or fll:EI427_00450 or amyc:CU254_39210 or nad:NCTC11293_04798 or txi:TH3_19025 or god:GKZ92_03440 or lbo:LBWT_25140 or tsm:ASU32_13775 or mhad:B586_16720

2. Selenide,Water Dikinase, EC 2.7.9.3
   H2O + ATP + Selenide <=> Phosphate + AMP + H+ + Selenophosphate  (cytosol)
   Genes: hsi:BOX17_04740 or ssal:SPISAL_01310 or amd:AMED_5118 or jan:Jann_3461 or suam:BOO69_01325

3. Selenocysteine synthase, EC 2.9.1.1
   Selenophosphate + L-Seryl-tRNA(Sec) <=> L-Selenocysteinyl-tRNA(Sec) + Phosphate + 2 H+  (cytosol)
   Genes: amyc:CU254_23630

4. methaneselenol:NADP+ oxidoreductase, EC 1.8.1.9
   Methylselenic acid + 2 NADPH + 3 H+ <=> Methaneselenol + 2 H2O + 2 NADP  (cytosol)
   Genes: kal:KALB_5335 or mabb:MASS_3121 or rin:ACS15_2262 or amyc:CU254_05930 or xyk:GT347_24845 or mshg:MSG_02142 or mcx:BN42_21394 or mjl:Mjls_5689 or fll:EI427_00450 or amyc:CU254_39210 or nad:NCTC11293_04798 or txi:TH3_19025 or god:GKZ92_03440 or lbo:LBWT_25140 or tsm:ASU32_13775 or mhad:B586_16720

5. Selenomethionine methanethiol-lyase (deaminating), EC 4.4.1.1, 4.4.1.11
   Selenomethionine + H2O <=> Methaneselenol + NH3 + 2-Oxobutyrate  (cytosol)
   Genes: amyc:CU254_31145

6. ATP:selenate adenylyltransferase, EC 2.7.7.4
   Selenate + ATP <=> PPi + Adenylylselenate  (cytosol)
   Genes: rpa:RPA0753 or amyc:CU254_26640 or alus:STSP2_00020 or bgz:XH91_06245 or amyc:CU254_20760 or amyc:CU254_20765 or sno:Snov_3279 or amyc:CU254_26635 or bbt:BBta_6984 or boi:BLM15_06860 or abs:AZOBR_140268 or rpd:RPD_1153

7. 5-methyltetrahydropteroyltri-L-glutamate:L-selenohomocysteine Se-methyltransferase, EC 2.1.1.13, 2.1.1.14
   5-Methyltetrahydropteroyltri-L-glutamate + Selenohomocysteine <=> Tetrahydropteroyltri-L-glutamate + Selenomethionine  (cytosol)
   Genes: amyc:CU254_13340 or gry:D7I44_01340 or bts:Btus_2709 or amyc:CU254_00690

8. O-phosphorylhomoserine phosphate-lyase (adding selenocysteine), EC 2.5.1.48
   O-Phosphorylhomoserine + Selenocysteine <=> Selenocystathionine + Phosphate  (cytosol)
   Genes: amyc:CU254_39630 or amyc:CU254_33040

Genes: kal:KALB_5335, mabb:MASS_3121, rin:ACS15_2262, amyc:CU254_05930, xyk:GT347_24845, mshg:MSG_02142, mcx:BN42_21394, mjl:Mjls_5689, fll:EI427_00450, amyc:CU254_39210, nad:NCTC11293_04798, txi:TH3_19025, god:GKZ92_03440, lbo:LBWT_25140, tsm:ASU32_13775, mhad:B586_16720, amyc:CU254_23630, rpa:RPA0753, amyc:CU254_26640, alus:STSP2_00020, bgz:XH91_06245, amyc:CU254_20760, amyc:CU254_20765, sno:Snov_3279, amyc:CU254_26635, bbt:BBta_6984, boi:BLM15_06860, abs:AZOBR_140268, rpd:RPD_1153, amyc:CU254_13340, gry:D7I44_01340, bts:Btus_2709, amyc:CU254_00690, amyc:CU254_31145, hsi:BOX17_04740, ssal:SPISAL_01310, amd:AMED_5118, jan:Jann_3461, suam:BOO69_01325, amyc:CU254_39630, amyc:CU254_33040